One subsystem of GCF_900478325.1 (allons42/eBiota), a genome-scale metabolic model of an organism or community that the file does not name: 6 reactions and 10 genes.
The model file names no subsystems; reactions are grouped by the subsystem or pathway that their identifiers have in BiGG, VMH, KEGG or MetaCyc, so a group may be only a fragment of its pathway.

1. 4-(2-Aminoethyl)-1,2-benzenediol:oxygen oxidoreductase(deaminating)(flavin-containing), EC 1.4.99.4
   Dopamine + H2O + O2 => 3,4-Dihydroxyphenylacetaldehyde + Hydrogen peroxide + Ammonium  (periplasm)

2. Carbamate kinase, EC 2.7.2.2
   ATP + CO2 + Ammonium <=> ADP + Carbamoyl phosphate + 2 H+  (cytosol)
   Genes: WP_005661976.1

3. Nitrate reductase (Ubiquinol-8)
   Ubiquinol-8 [cytosol] + Nitrate [periplasm] => Ubiquinone-8 [cytosol] + H2O [periplasm] + Nitrite [periplasm]
   Genes: (WP_005649106.1 and WP_005649107.1 and WP_111722521.1) or (WP_005649106.1 and WP_005649107.1 and WP_005666637.1 and WP_011271996.1 and WP_111722521.1)

4. Nitrite Reductase (Ubiquinole-8, periplasm)
   3 Ubiquinol-8 [cytosol] + 2 H+ [periplasm] + Nitrite [periplasm] => 3 Ubiquinone-8 [cytosol] + 2 H2O [periplasm] + Ammonium [periplasm]
   Genes: (WP_042593754.1 and WP_042593755.1 and WP_105880767.1) or (WP_005647730.1 and WP_042593754.1 and WP_042593755.1 and WP_105880767.1)

5. Nitrite Reductase (Menaquinole-8, periplasm)
   3 Menaquinol 8 [cytosol] + 2 H+ [periplasm] + Nitrite [periplasm] => 3 Menaquinone 8 [cytosol] + 2 H2O [periplasm] + Ammonium [periplasm]
   Genes: (WP_042593754.1 and WP_042593755.1 and WP_105880767.1) or (WP_005647730.1 and WP_042593754.1 and WP_042593755.1 and WP_105880767.1)

6. Nitrate reductase (Menaquinol-8) (periplasm), EC 1.7.99.4
   Menaquinol 8 [cytosol] + Nitrate [periplasm] => Menaquinone 8 [cytosol] + H2O [periplasm] + Nitrite [periplasm]
   Genes: WP_005649106.1 and WP_005649107.1 and WP_111722521.1

Genes: WP_005661976.1, WP_005649106.1, WP_005649107.1, WP_111722521.1, WP_005666637.1, WP_011271996.1, WP_042593754.1, WP_042593755.1, WP_105880767.1, WP_005647730.1

Subsystem: Nitrogen metabolism